One carbon pool by folate in Brucella suis VBI22
Subsystem of Path2Models BMID000000140389, a genome-scale metabolic model of Brucella suis VBI22. It holds 27 reactions and 22 genes.
The model assigns no subsystems; reactions are grouped by the KEGG pathway of their KEGG reaction, so a group may be only a fragment of its pathway. Arrows are two-way because the pipeline did not curate directions.

reaction | equation | compartment | EC | gene rule | PMID
5,10-Methylenetetrahydrofolate:dUMP C-methyltransferase | (6R)-5,10-methylenetetrahydrofolate + dUMP <-> dTMP + dihydrofolate(2-) | intracellular | 2.1.1.45 | BSVBI22_A1393 or MetaCyc_GJTI_1419_MONOMER | -
5,6,7,8-tetrahydrofolate:NAD+ oxidoreductase | H(+) + NADH(2-) + dihydrofolate(2-) <-> (6S)-5,6,7,8-tetrahydrofolate + NAD(+) | intracellular | 1.5.1.3 | BSVBI22_A1392 | -
dihydrofolate:NAD+ oxidoreductase | H(+) + NADH(2-) + folate <-> dihydrofolate(2-) + NAD(+) | intracellular | 1.5.1.3 | BSVBI22_A1392 | -
5,6,7,8-tetrahydrofolate:NADP+ oxidoreductase | H(+) + dihydrofolate(2-) + NADPH <-> NADP(+) + (6S)-5,6,7,8-tetrahydrofolate | intracellular | 1.5.1.3 | BSVBI22_A1392 or MetaCyc_GJTI_1418_MONOMER | -
dihydrofolate:NADP+ oxidoreductase | H(+) + NADPH + folate <-> dihydrofolate(2-) + NADP(+) | intracellular | 1.5.1.3 | BSVBI22_A1392 | -
5-methyltetrahydrofolate:NADP+ oxidoreductase | H(+) + (6R)-5,10-methylenetetrahydrofolate + NADPH <-> 5-methyltetrahydrofolate(2-) + NADP(+) | intracellular | 1.5.1.20, 1.7.99.5 | BSVBI22_A1444 | -
5-Methyltetrahydrofolate:L-homocysteine S-methyltransferase | L-methionine zwitterion + (6S)-5,6,7,8-tetrahydrofolate <-> homocysteine zwitterion + 5-methyltetrahydrofolate(2-) | intracellular | 2.1.1.13, 2.1.1.14 | BSVBI22_A0188 or MetaCyc_GJTI_189_MONOMER | -
5-methyltetrahydrofolate:NAD+ oxidoreductase | H(+) + NADH(2-) + (6R)-5,10-methylenetetrahydrofolate <-> 5-methyltetrahydrofolate(2-) + NAD(+) | intracellular | 1.5.1.20 | BSVBI22_A1444 or MetaCyc_GJTI_1470_MONOMER | -
5-methyltetrahydrofolate:ferredoxin oxidoreductase | 2 H(+) + 2 reduced ferredoxin + (6R)-5,10-methylenetetrahydrofolate <-> 2 oxidized ferredoxin + 5-methyltetrahydrofolate(2-) | intracellular | 1.5.7.1 | BSVBI22_A1444 or MetaCyc_GJTI_1470_MONOMER | -
Trimethylsulfonium:tetrahydrofolate N-methyltransferase | H(+) + 5-methyltetrahydrofolate(2-) + dimethyl sulfide <-> trimethylsulfonium + (6S)-5,6,7,8-tetrahydrofolate | intracellular | 2.1.1.19 | - | -
10-Formyltetrahydrofolate:5'-phosphoribosylglycinamide formyltransferase | H(+) + N(2)-formyl-N(1)-(5-phospho-D-ribosyl)glycinamide(2-) + (6S)-5,6,7,8-tetrahydrofolate <-> 10-formyltetrahydrofolate(2-) + N(1)-(5-phospho-D-ribosyl)glycinamide(1-) | intracellular | 2.1.2.2 | BSVBI22_A0705 or BSVBI22_A1812 or MetaCyc_GJTI_712_MONOMER | -
10-Formyltetrahydrofolate:5'-phosphoribosyl-5-amino-4-imidazolecarboxamide formyltransferase | 10-formyltetrahydrofolate(2-) + 5-amino-1-(5-phospho-D-ribosyl)imidazole-4-carboxamide(2-) <-> 5-formamido-1-(5-phospho-D-ribosyl)imidazole-4-carboxamide(2-) + (6S)-5,6,7,8-tetrahydrofolate | intracellular | 2.1.2.3 | BSVBI22_A1812 or BSVBI22_A0705 or MetaCyc_GJTI_1849_MONOMER | -
5,10-Methylenetetrahydrofolate:glycine hydroxymethyltransferase | (6R)-5,10-methylenetetrahydrofolate + H2O + glycine <-> L-serine + (6S)-5,6,7,8-tetrahydrofolate | intracellular | 2.1.2.1 | BSVBI22_A0761 or BSVBI22_B0719 or MetaCyc_GJTI_770_MONOMER | -
S-aminomethyldihydrolipoylprotein:(6S)-tetrahydrofolate aminomethyltransferase (ammonia-forming) | NH4(+) + dihydrolipoylprotein + (6R)-5,10-methylenetetrahydrofolate <-> (6S)-5,6,7,8-tetrahydrofolate + S(8)-aminomethyldihydrolipoylprotein | intracellular | 2.1.2.10 | BSVBI22_B0719 or BSVBI22_A0761 | -
10-Formyltetrahydrofolate amidohydrolase | H2O + 10-formyltetrahydrofolate(2-) <-> H(+) + formate + (6S)-5,6,7,8-tetrahydrofolate | intracellular | 3.5.1.10 | BSVBI22_B0900 or MetaCyc_GJTI_3136_MONOMER | -
Formate:tetrahydrofolate ligase (ADP-forming) | ATP + formate + (6S)-5,6,7,8-tetrahydrofolate <-> 10-formyltetrahydrofolate(2-) + ADP + phosphate | intracellular | 3.5.4.9, 6.3.4.3 | BSVBI22_A0705 or BSVBI22_A1812 | -
5,10-Methenyltetrahydrofolate 5-hydrolase (decyclizing) | H2O + (6R)-5,10-methenyltetrahydrofolate <-> H(+) + 10-formyltetrahydrofolate(2-) | intracellular | 3.5.4.9, 6.3.4.3 | BSVBI22_B0773 or MetaCyc_GJTI_3007_MONOMER | -
10-Formyltetrahydrofolate:L-methionyl-tRNA N-formyltransferase | (6S)-5,6,7,8-tetrahydrofolate + N-formylmethionyl-tRNA(fMet) <-> 10-formyltetrahydrofolate(2-) + Met-tRNA(Met) | intracellular | 2.1.2.9 | BSVBI22_B1025 | -
R04326 | H2O + N(1)-(5-phospho-D-ribosyl)glycinamide(1-) + (6R)-5,10-methenyltetrahydrofolate <-> 2 H(+) + N(2)-formyl-N(1)-(5-phospho-D-ribosyl)glycinamide(2-) + (6S)-5,6,7,8-tetrahydrofolate | intracellular | 2.1.2.2 | BSVBI22_A0705 | -
5,6,7,8-tetrahydrofolate:NAD+ oxidoreductase | 2 H(+) + 2 NADH(2-) + folate <-> (6S)-5,6,7,8-tetrahydrofolate + 2 NAD(+) | intracellular | 1.5.1.3 | BSVBI22_A1392 | -
5,10-methylenetetrahydrofolate:NAD+ oxidoreductase | (6R)-5,10-methylenetetrahydrofolate + NAD(+) <-> NADH(2-) + (6R)-5,10-methenyltetrahydrofolate | intracellular | 1.5.1.15, 1.5.1.5 | BSVBI22_B0773 or MetaCyc_GJTI_3007_MONOMER | -
5,10-methylenetetrahydrofolate:NADP+ oxidoreductase | (6R)-5,10-methylenetetrahydrofolate + NADP(+) <-> (6R)-5,10-methenyltetrahydrofolate + NADPH | intracellular | 1.5.1.5 | BSVBI22_B0773 or MetaCyc_GJTI_3007_MONOMER | -
5-Formyltetrahydrofolate cyclo-ligase (ADP-forming) | H(+) + ATP + 5-Formyltetrahydrofolate <-> H(+) + (6R)-5,10-methenyltetrahydrofolate + ADP + phosphate | intracellular | 6.3.3.2 | BSVBI22_A1719 | -
S-Aminomethyldihydrolipoylprotein:(6S)-tetrahydrofolate aminomethyltransferase (ammonia-forming) | H2O + (6R)-5,10-methenyltetrahydrofolate <-> H(+) + 5-Formyltetrahydrofolate | intracellular | 2.1.2.10 | BSVBI22_B0719 | -
5,6,7,8-tetrahydrofolate:NADP+ oxidoreductase | 2 H(+) + 2 NADPH + folate <-> 2 NADP(+) + (6S)-5,6,7,8-tetrahydrofolate | intracellular | 1.5.1.3 | BSVBI22_A1392 | -
5-Formiminotetrahydrofolate:L-glutamate N-formiminotransferase | L-glutamate + 5-formimidoyltetrahydrofolate(2-) <-> N-formimidoyl-L-glutamate(1-) + (6S)-5,6,7,8-tetrahydrofolate | intracellular | 2.1.2.5, 4.3.1.4 | BSVBI22_B0922 | -
5,10-Methylenetetrahydrofolate:D-alanine 2-hydroxymethyltransferase | D-alanine zwitterion + (6R)-5,10-methylenetetrahydrofolate + H2O <-> 2-methylserine zwitterion + (6S)-5,6,7,8-tetrahydrofolate | intracellular | 2.1.2.7 | BSVBI22_A0761 or BSVBI22_B0719 | -